# Lipopolysaccharide biosynthesis - Mesorhizobium sp. AaZ16
KEGG pathway meaa00540
Organism: Mesorhizobium sp. AaZ16 (Prokaryotes > Bacteria > Alphaproteobacteria > Mesorhizobium)
The steps and any description are KEGG's general ones. This genome's genes are matched to them by orthology.
Class: Metabolism > Glycan biosynthesis and metabolism

[KDO2-lipid A biosynthesis, Raetz pathway, LpxL-LpxM type (module M00060, partly present)]
1) UDP-N-acetyl-alpha-D-glucosamine => UDP-3-O-(3-hydroxytetradecanoyl)-N-acetylglucosamine. (3R)-3-Hydroxytetradecanoyl-[acyl-carrier protein] + UDP-N-acetyl-alpha-D-glucosamine <=> Acyl-carrier protein + UDP-3-O-(3-hydroxytetradecanoyl)-N-acetylglucosamine (R04567, EC 2.3.1.129). Catalysed by UDP-N-acetylglucosamine acyltransferase: lpxA (ACG873_11210).
2) UDP-3-O-(3-hydroxytetradecanoyl)-N-acetylglucosamine => UDP-3-O-(3-hydroxytetradecanoyl)-D-glucosamine. UDP-3-O-(3-hydroxytetradecanoyl)-N-acetylglucosamine + H2O <=> UDP-3-O-(3-hydroxytetradecanoyl)-D-glucosamine + Acetate (R04587, EC 3.5.1.108). Catalysed by UDP-3-O-[3-hydroxymyristoyl] N-acetylglucosamine deacetylase: lpxC (ACG873_15690).
3) UDP-3-O-(3-hydroxytetradecanoyl)-D-glucosamine => UDP-2,3-bis(3-hydroxytetradecanoyl)glucosamine. UDP-3-O-(3-hydroxytetradecanoyl)-D-glucosamine + (3R)-3-Hydroxytetradecanoyl-[acyl-carrier protein] <=> UDP-2,3-bis(3-hydroxytetradecanoyl)glucosamine + Acyl-carrier protein (R04550, EC 2.3.1.191). Catalysed by UDP-3-O-[3-hydroxymyristoyl] glucosamine N-acyltransferase: lpxD (ACG873_11220).
4) UDP-2,3-bis(3-hydroxytetradecanoyl)glucosamine => Lipid X. UDP-2,3-bis(3-hydroxytetradecanoyl)glucosamine + H2O <=> UMP + Lipid X (R04549, EC 3.6.1.54). Catalysed by UDP-2,3-diacylglucosamine hydrolase: ACG873_11205.
5) UDP-2,3-bis(3-hydroxytetradecanoyl)glucosamine + Lipid X => Lipid A disaccharide. Reaction R04606. No gene is listed for this step.
6) Lipid A disaccharide => 2,3,2'3'-Tetrakis(3-hydroxytetradecanoyl)-D-glucosaminyl-1,6-beta-D-glucosamine 1,4'-bisphosphate. ATP + Lipid A disaccharide <=> ADP + 2,3,2'3'-Tetrakis(3-hydroxytetradecanoyl)-D-glucosaminyl-1,6-beta-D-glucosamine 1,4'-bisphosphate (R04657, EC 2.7.1.130). Catalysed by tetraacyldisaccharide 4'-kinase: lpxK (ACG873_07575).
7) 2,3,2'3'-Tetrakis(3-hydroxytetradecanoyl)-D-glucosaminyl-1,6-beta-D-glucosamine 1,4'-bisphosphate => 3-Deoxy-D-manno-octulosonyl-lipid IV(A). 2,3,2'3'-Tetrakis(3-hydroxytetradecanoyl)-D-glucosaminyl-1,6-beta-D-glucosamine 1,4'-bisphosphate + CMP-3-deoxy-D-manno-octulosonate <=> 3-Deoxy-D-manno-octulosonyl-lipid IV(A) + CMP (R04658, EC 2.4.99.12). Catalysed by 3-deoxy-D-manno-octulosonic-acid transferase: waaA (ACG873_07570).
8) 3-Deoxy-D-manno-octulosonyl-lipid IV(A) => KDO2-lipid IVA. 3-Deoxy-D-manno-octulosonyl-lipid IV(A) + CMP-3-deoxy-D-manno-octulosonate <=> KDO2-lipid IVA + CMP (R05074, EC 2.4.99.13). Catalysed by 3-deoxy-D-manno-octulosonic-acid transferase: waaA.
9) KDO2-lipid IVA => Lauroyl-KDO2-lipid IV(A). Dodecanoyl-[acyl-carrier protein] + KDO2-lipid IVA <=> Lauroyl-KDO2-lipid IV(A) + Acyl-carrier protein (R05146, EC 2.3.1.241). Catalysed by Kdo2-lipid IVA lauroyltransferase/acyltransferase: ACG873_14140.
10) Lauroyl-KDO2-lipid IV(A) => KDO2-lipid A. Reaction R05075. No gene is listed for this step.

[Further reactions]
  Octadecanoyl-[acyl-carrier protein] + H. pylori KDO2-lipid IVA <=> Stearoyl-KDO2-lipid IVA + Acyl-carrier protein (R12193, EC 2.3.1.-). Catalysed by Kdo2-lipid IVA lauroyltransferase/acyltransferase: ACG873_14140.
  3-Deoxy-D-manno-octulosonyl-lipid IV(A) + CMP-3-deoxy-D-manno-octulosonate <=> Di[3-deoxy-D-manno-octulosonyl]-lipid IV(A) + CMP (R06285, EC 2.4.99.13). Catalysed by 3-deoxy-D-manno-octulosonic-acid transferase: waaA.

[Other genes on the map]
  ACG873_29915: O-antigen ligase family protein [K02847; EC 2.4.99.26]
